A KEGG organism pathway
Organism: Rhodoferax sp. GW822-FHT02A01 (Prokaryotes > Bacteria > Betaproteobacteria > Rhodoferax)
The steps and any description are KEGG's general ones. This genome's genes are matched to them by orthology.
Only part of this genome's gene assignments is listed here.

## Interactions and regulation (reference wiring, genes placed by orthology)
Orthophosphate is linked to pstC (relation type not given).
Orthophosphoric monoester is linked to phnC (relation type not given).

## Genes
pstC (AAGF34_18280): phosphate transport system permease protein [K02037]
phnC (AAGF34_17975): phosphonate transport system ATP-binding protein [K02041; EC 7.3.2.2]

Name of this pathway: ABC transporters - Rhodoferax sp. GW822-FHT02A01
KEGG pathway rhog02010
Class: Environmental Information Processing > Membrane transport
